Fatty acid elongation in Roseicyclus elongatus DSM 19469
Subsystem of KBase model GCF_000590925.1, a genome-scale metabolic model of Roseicyclus elongatus DSM 19469. It holds 17 reactions and 12 genes.
The model file names no subsystems; reactions are grouped by the subsystem or pathway that their identifiers have in BiGG, VMH, KEGG or MetaCyc, so a group may be only a fragment of its pathway.

1. (S)-3-Hydroxyhexadecanoyl-CoA:NAD+ oxidoreductase, EC 1.1.1.211, 1.1.1.35
   NAD + (S)-3-Hydroxyhexadecanoyl-CoA ⇌ NADH + H+ + 3-Oxopalmitoyl-CoA  (cytosol)
   Genes: ROSELON_RS14305 and ROSELON_RS16930 and ROSELON_RS00230 and ROSELON_RS12970

2. myristoyl-CoA:acetylCoA C-myristoyltransferase, EC 2.3.1.155, 2.3.1.16
   Acetyl-CoA + Myristoyl-CoA ⇌ CoA + 3-Oxopalmitoyl-CoA  (cytosol)
   Genes: ROSELON_RS03885 and ROSELON_RS04665 and ROSELON_RS16915

3. Hexanoyl-CoA:acetyl-CoA C-acyltransferase, EC 2.3.1.16
   Acetyl-CoA + Hexanoyl-CoA ⇌ CoA + 3-Oxooctanoyl-CoA  (cytosol)
   Genes: ROSELON_RS03885 and ROSELON_RS04665 and ROSELON_RS16915

4. (S)-Hydroxyoctanoyl-CoA:NAD+ oxidoreductase, EC 1.1.1.211, 1.1.1.35
   NAD + (S)-Hydroxyoctanoyl-CoA ⇌ NADH + H+ + 3-Oxooctanoyl-CoA  (cytosol)
   Genes: ROSELON_RS14305 and ROSELON_RS16930 and ROSELON_RS00230 and ROSELON_RS12970

5. (S)-Hydroxydecanoyl-CoA hydro-lyase, EC 4.2.1.17, 4.2.1.74
   (S)-Hydroxydecanoyl-CoA ⇌ H2O + (2E)-Decenoyl-CoA  (cytosol)
   Genes: ROSELON_RS13935 and ROSELON_RS11115 and ROSELON_RS01470 and ROSELON_RS06100 and ROSELON_RS12720

6. (S)-3-Hydroxydodecanoyl-CoA hydro-lyase, EC 4.2.1.17, 4.2.1.74
   (S)-3-Hydroxydodecanoyl-CoA ⇌ H2O + (2E)-Dodecenoyl-CoA  (cytosol)
   Genes: ROSELON_RS13935 and ROSELON_RS11115 and ROSELON_RS01470 and ROSELON_RS06100 and ROSELON_RS12720

7. (S)-3-Hydroxytetradecanoyl-CoA:NAD+ oxidoreductase, EC 1.1.1.211, 1.1.1.35
   NAD + (S)-3-Hydroxytetradecanoyl-CoA ⇌ NADH + H+ + 3-Oxotetradecanoyl-CoA  (cytosol)
   Genes: ROSELON_RS14305 and ROSELON_RS16930 and ROSELON_RS00230 and ROSELON_RS12970

8. Lauroyl-CoA:acetyl-CoA C-acyltransferase, EC 2.3.1.16
   Acetyl-CoA + Lauroyl-CoA ⇌ CoA + 3-Oxotetradecanoyl-CoA  (cytosol)
   Genes: ROSELON_RS03885 and ROSELON_RS04665 and ROSELON_RS16915

9. (S)-3-Hydroxyhexadecanoyl-CoA hydro-lyase, EC 4.2.1.17, 4.2.1.74
   (S)-3-Hydroxyhexadecanoyl-CoA ⇌ H2O + (2E)-Hexadecenoyl-CoA  (cytosol)
   Genes: ROSELON_RS13935 and ROSELON_RS11115 and ROSELON_RS01470 and ROSELON_RS06100 and ROSELON_RS12720

10. (S)-Hydroxydecanoyl-CoA:NAD+ oxidoreductase, EC 1.1.1.211, 1.1.1.35
   NAD + (S)-Hydroxydecanoyl-CoA ⇌ NADH + H+ + 3-Oxodecanoyl-CoA  (cytosol)
   Genes: ROSELON_RS14305 and ROSELON_RS16930 and ROSELON_RS00230 and ROSELON_RS12970

11. Octanoyl-CoA:acetyl-CoA C-acyltransferase, EC 2.3.1.16
   Acetyl-CoA + Octanoyl-CoA ⇌ CoA + 3-Oxodecanoyl-CoA  (cytosol)
   Genes: ROSELON_RS03885 and ROSELON_RS04665 and ROSELON_RS16915

12. (S)-Hydroxyoctanoyl-CoA hydro-lyase, EC 4.2.1.17, 4.2.1.74
   (S)-Hydroxyoctanoyl-CoA ⇌ H2O + (2E)-Octenoyl-CoA  (cytosol)
   Genes: ROSELON_RS13935 and ROSELON_RS11115 and ROSELON_RS01470 and ROSELON_RS06100 and ROSELON_RS12720

13. Decanoyl-CoA:acetyl-CoA C-acyltransferase, EC 2.3.1.16
   Acetyl-CoA + Decanoyl-CoA ⇌ CoA + 3-Oxododecanoyl-CoA  (cytosol)
   Genes: ROSELON_RS03885 and ROSELON_RS04665 and ROSELON_RS16915

14. (S)-3-Hydroxydodecanoyl-CoA:NAD+ oxidoreductase, EC 1.1.1.211, 1.1.1.35
   NAD + (S)-3-Hydroxydodecanoyl-CoA ⇌ NADH + H+ + 3-Oxododecanoyl-CoA  (cytosol)
   Genes: ROSELON_RS14305 and ROSELON_RS16930 and ROSELON_RS00230 and ROSELON_RS12970

15. (S)-Hydroxyhexanoyl-CoA:NAD+ oxidoreductase, EC 1.1.1.211, 1.1.1.35
   NAD + (S)-Hydroxyhexanoyl-CoA ⇌ NADH + H+ + 3-Oxohexanoyl-CoA  (cytosol)
   Genes: ROSELON_RS14305 and ROSELON_RS16930 and ROSELON_RS00230 and ROSELON_RS12970

16. butanoyl-CoA:acetyl-CoA C-butanoyltransferase, EC 2.3.1.16, 2.3.1.9
   Acetyl-CoA + Butyryl-CoA ⇌ CoA + 3-Oxohexanoyl-CoA  (cytosol)
   Genes: (ROSELON_RS03885 and ROSELON_RS04665 and ROSELON_RS16915) or (ROSELON_RS03885 and ROSELON_RS04665 and ROSELON_RS16915)

17. (S)-3-Hydroxytetradecanoyl-CoA hydro-lyase, EC 4.2.1.17, 4.2.1.74
   (S)-3-Hydroxytetradecanoyl-CoA ⇌ H2O + (2E)-Tetradecenoyl-CoA  (cytosol)
   Genes: ROSELON_RS13935 and ROSELON_RS11115 and ROSELON_RS01470 and ROSELON_RS06100 and ROSELON_RS12720

Genes: ROSELON_RS14305, ROSELON_RS16930, ROSELON_RS00230, ROSELON_RS12970, ROSELON_RS03885, ROSELON_RS04665, ROSELON_RS16915, ROSELON_RS13935, ROSELON_RS11115, ROSELON_RS01470, ROSELON_RS06100, ROSELON_RS12720